Steroid degradation - Aliivibrio fischeri ES114
KEGG pathway vfi00984
Organism: Aliivibrio fischeri ES114 (Prokaryotes > Bacteria > other Gammaproteobacteria > Aliivibrio)
Derived from the reference map by orthology, which does not show that the pathway is active here.
Class: Metabolism > Xenobiotics biodegradation and metabolism

Reactions:
- 3-[(3aS,4S,5R,7aS)-5-Hydroxy-7a-methyl-1-oxooctahydro-1H-inden-4-yl]-3-oxopropanoyl-CoA => Acetyl-CoA + (3aS,4S,5R,7aS)-5-Hydroxy-7a-methyl-1-oxooctahydro-1H-indene-4-carboxyl-CoA. 3-[(3aS,4S,5R,7aS)-5-Hydroxy-7a-methyl-1-oxooctahydro-1H-inden-4-yl]-3-oxopropanoyl-CoA + CoA <=> (3aS,4S,5R,7aS)-5-Hydroxy-7a-methyl-1-oxooctahydro-1H-indene-4-carboxyl-CoA + Acetyl-CoA (R13479, EC 2.3.1.16). Catalysed by acetyl-CoA acyltransferase: fadA (VF_0024), fadI (VF_1811).
- 9-Carboxy-6-methyl-3,7-dioxononanoyl-CoA => Acetyl-CoA + 7-Carboxy-4-methyl-5-oxoheptanoyl-CoA. 9-Carboxy-6-methyl-3,7-dioxononanoyl-CoA + CoA <=> 7-Carboxy-4-methyl-5-oxoheptanoyl-CoA + Acetyl-CoA (R13483, EC 2.3.1.16). Catalysed by acetyl-CoA acyltransferase: fadA, fadI.
- 3,24-Dioxocholest-4-en-26-oyl-CoA => Propanoyl-CoA + 3-Oxochol-4-en-24-oyl-CoA. 3,24-Dioxocholest-4-en-26-oyl-CoA + CoA <=> 3-Oxochol-4-en-24-oyl-CoA + Propanoyl-CoA (R13467, EC 2.3.1.16). Catalysed by acetyl-CoA acyltransferase: fadA, fadI.
- 3,22-Dioxochol-4-en-24-oyl-CoA => Acetyl-CoA + 3-Oxopregnene-20-carboxyl-CoA. 3,22-Dioxochol-4-en-24-oyl-CoA + CoA <=> 3-Oxopregnene-20-carboxyl-CoA + Acetyl-CoA (R13471, EC 2.3.1.16). Catalysed by acetyl-CoA acyltransferase: fadA, fadI.
